One subsystem of AGORA2 Salmonella enterica subsp enterica serovar Agona str 23 F 01, a genome-scale metabolic model of Salmonella enterica subsp enterica serovar Agona str 23 F 01, version 2.01: 17 reactions and 21 genes.

1. 1-Phosphatidyl-1D-Myo-Inositol-3, 4-Bisphosphate 4-Phosphohydrolase, EC 3.1.3.66
   H2O + 1-phosphatidyl-1D-myo-inositol 3,4-bisphosphate(5-) → 1-phosphatidyl-1D-myo-inositol 3-phosphate(3-) + phosphate  (cytosol)
   Genes: SA23_RS26085
   Rhea 17196; KEGG R07299

2. Phosphatidylinositol-3, 4, 5-Trisphosphate 3-Phosphatase, EC 3.1.3.67
   H2O + 1-phosphatidyl-1D-myo-inositol 3,4-bisphosphate(5-) → 1-phosphatidyl-1D-myo-inositol 4-phosphate(3-) + phosphate  (cytosol)
   Genes: WP_000106854.1

3. ATP:1-phosphatidyl-1D-myo-inositol-4-phosphate 5-phosphotransferase
   ATP + 1-phosphatidyl-1D-myo-inositol 4-phosphate(3-) ⇌ ADP + H+ + phosphatidylinositol 4,5-bisphosphate  (cytosol)
   Genes: WP_000818621.1 or WP_000983569.1

4. Phosphatidylinositol-3,4,5-trisphosphate 3-phosphohydrolase
   H2O + 1-phosphatidyl-1D-myo-inositol 3,4,5-trisphosphate(7-) ⇌ phosphatidylinositol 4,5-bisphosphate + phosphate  (cytosol)
   Genes: WP_000948795.1

5. Inositol-1, 3-Bisphosphate 3-Phosphatase, EC 3.1.3.64
   H2O + 1D-myo-Inositol 1,3-bisphosphate → 1D-myo-inositol 1-phosphate(2-) + phosphate  (cytosol)
   Genes: WP_000106854.1
   MetaNetX MNXR101563

6. Myo-Inositol 1-Phosphatase, EC 3.1.3.25
   H2O + 1D-myo-inositol 1-phosphate(2-) → myo-inositol + phosphate  (cytosol)
   Genes: SA23_RS27370
   Rhea 27673; KEGG R01185; MetaNetX MNXR101570

7. inositol 2 dehydrogenase, EC 1.1.1.18
   myo-inositol + NAD+ → 2-Inosose + H+ + NADH  (cytosol)
   Genes: WP_000736098.1 or WP_000172704.1
   MetaNetX MNXR3109

8. 2-Inosose dehydratase, EC 4.2.1.44
   2-Inosose → D-2,3-Diketo 4-deoxy-epi-inositol + H2O  (cytosol)
   Genes: SA23_RS25980
   MetaNetX MNXR73960

9. D-2,3-Diketo 4-deoxy-epi-inositol dehydratase, EC 3.7.1
   D-2,3-Diketo 4-deoxy-epi-inositol + H2O → 2-deoxy-5-keto-D-gluconic acid + H+  (cytosol)
   Genes: SA23_RS25950
   MetaNetX MNXR87216

10. 5-deoxy-glucuronate isomerase (EC 5.3.1.-), EC 5.3.1.30
   5-Deoxy glucuronic acid ⇌ 2-deoxy-5-keto-D-gluconic acid  (cytosol)
   Genes: SA23_RS25995 or WP_000002010.1
   MetaNetX MNXR18179

11. 2-Deoxy-5-Keto-D-gluconate kinase, EC 2.7.1.92
   ATP + 2-deoxy-5-keto-D-gluconic acid → ADP + 6-phosphonato-5-dehydro-2-deoxy-D-gluconate(3-) + H+  (cytosol)
   Genes: (WP_000002010.1 or SA23_RS25995) and SA23_RS25955
   MetaNetX MNXR8291

12. D-2,3-Dikety 4-deoxy-epi-inisitol dehydratase, EC 3.7.1.22
   D-2,3-Diketo 4-deoxy-epi-inositol + H2O → 5-Deoxy glucuronic acid + H+  (cytosol)
   Genes: SA23_RS25950 or (SA23_RS20315 or WP_001098923.1)
   MetaNetX MNXR75503

13. Inositol-1, 4, 5-Trisphosphate 3-Kinase
   ATP + 1D-myo-inositol 1,4,5-trisphosphate(6-) → ADP + H+ + 1D-myo-inositol 1,3,4,5-tetrakisphosphate(8-)  (cytosol)
   Genes: WP_000561696.1 or SA23_RS18110
   MetaNetX MNXR101564

14. Inositol-3, 4-Bisphosphate 4-Phosphatase, EC 3.1.3.66
   H2O + 1D-myo-Inositol 3,4-bisphosphate → 1D-myo-inositol 3-phosphate(2-) + phosphate  (cytosol)
   Genes: SA23_RS26085
   MetaNetX MNXR100776

15. Myo-Inositol 3-Phosphatase, EC 3.1.3.25
   H2O + 1D-myo-inositol 3-phosphate(2-) → myo-inositol + phosphate  (cytosol)
   Genes: SA23_RS27370
   Rhea 30742; KEGG R01187; MetaNetX MNXR101574

16. Myo-Inositol 4-Phosphatase, EC 3.1.3.25
   H2O + 1D-myo-inositol 4-phosphate(2-) → myo-inositol + phosphate  (cytosol)
   Genes: SA23_RS27370
   Rhea 30738; KEGG R01186; MetaNetX MNXR101579

17. myo-Inositol-hexakisphosphate 6-phosphohydrolase
   H2O + myo-inositol hexakisphosphate(12-) ⇌ myo-inositol 1,3,4,5,6-pentakisphosphate(10-) + phosphate  (cytosol)
   Genes: WP_001132983.1 or SA23_RS29210 or SA23_RS13670 or SA23_RS24975

Subsystem: Inositol phosphate metabolism